Cardiolipin Biosynthesis CL(a-13:0/19:0/i-20:0/i-21:0) (SMP0327930)

Organism: Mus musculus
Category: Metabolite Pathway / Metabolic

Reactions among these elements:
1. Dihydroxyacetone phosphate + NADH => Glycerol 3-phosphate + NAD; catalyst: Glycerol-3-phosphate dehydrogenase [NAD(+)], cytoplasmic (Gpd1)
2. Anteisotridecanoyl-CoA + Glycerol 3-phosphate => Coenzyme A + LysoPA(a-13:0/0:0); catalyst: Glycerol-3-phosphate acyltransferase

Proteins:
Glycerol-3-phosphate dehydrogenase [NAD(+)], cytoplasmic (Gpd1, P13707); Glycerol-3-phosphate dehydrogenase [NAD(+)], cytoplasmic (Gpd1, Q5DTS5); 1-Acyl-sn-glycerol-3-phosphate acyltransferase epsilon (Agpat5, Q9D1E8); 1-acyl-sn-glycerol-3-phosphate acyltransferase epsilon (Agpat5, Q8CGN6); Phosphatidate cytidylyltransferase 2 (Cds2, Q99L43); Phosphatidate cytidylyltransferase 2 (Cds2, Q6NSU1); CDP-diacylglycerol--glycerol-3-phosphate 3-phosphatidyltransferase, mitochondrial (Pgs1, Q8BHF7); CDP-diacylglycerol--glycerol-3-phosphate 3-phosphatidyltransferase, mitochondrial (Pgs1, Q8R4R7); Phosphatidylglycerophosphatase and protein-tyrosine phosphatase 1 (Ptpmt1, Q66GT5); Phosphatidylglycerophosphatase and protein-tyrosine phosphatase 1 (Ptpmt1, Q9D622); Glycerol-3-phosphate acyltransferase; Cardiolipin synthase

Genes in the diagram:
Gpam, Crls1

Metabolites:
Anteisotridecanoyl-CoA; CDP-DG(i-20:0/i-21:0); Coenzyme A; Cytidine monophosphate; Cytidine triphosphate; Dihydroxyacetone phosphate; Glycerol 3-phosphate; Hydrogen Ion; LysoPA(a-13:0/0:0); NAD; NADH; Nonadecanoyl-CoA; PG(16:0/16:0); Phosphate; Pyrophosphate; Water

Description:
Cardiolipin (CL) is an important component of the inner mitochondrial membrane where it constitutes about 20% of the total lipid composition. It is essential for the optimal function of numerous enzymes that are involved in mitochondrial energy metabolism (Wikipedia). Cardiolipin biosynthesis occurs mainly in the mitochondria, but there also exists an alternative synthesis route for CDP-diacylglycerol that takes place in the endoplasmic reticulum. This second route may supplement this pathway. All membrane-localized enzymes are coloured dark green in the image. First, dihydroxyacetone phosphate (or glycerone phosphate) from glycolysis is used by the cytosolic enzyme glycerol-3-phosphate dehydrogenase [NAD(+)] to synthesize sn-glycerol 3-phosphate. Second, the mitochondrial outer membrane enzyme glycerol-3-phosphate acyltransferase esterifies an acyl-group to the sn-1 position of sn-glycerol 3-phosphate to form 1-acyl-sn-glycerol 3-phosphate (lysophosphatidic acid or LPA). Third, the enzyme 1-acyl-sn-glycerol-3-phosphate acyltransferase converts LPA into phosphatidic acid (PA or 1,2-diacyl-sn-glycerol 3-phosphate) by esterifying an acyl-group to the sn-2 position of the glycerol backbone. PA is then transferred to the inner mitochondrial membrane to continue cardiolipin synthesis. Fourth, magnesium-dependent phosphatidate cytidylyltransferase catalyzes the conversion of PA into CDP-diacylglycerol. Fifth, CDP-diacylglycerol--glycerol-3-phosphate 3-phosphatidyltransferase synthesizes phosphatidylglycerophosphate (PGP). Sixth, phosphatidylglycerophosphatase and protein-tyrosine phosphatase dephosphorylates PGP to form phosphatidylglycerol (PG). Last, cardiolipin synthase catalyzes the synthesis of cardiolipin by transferring a phosphatidyl group from a second CDP-diacylglycerol to PG. It requires a divalent metal cation cofactor.

References:
PMID 3027100, PMID 3755721, PMID 3015943, PMID 1721057, PMID 16682971, PMID 16141072